Cholesterol metabolism in Campylobacter coli 1148
Subsystem of AGORA2 Campylobacter coli 1148, a genome-scale metabolic model of Campylobacter coli 1148, version 2.01. It holds 4 reactions and 3 genes.

1. Dimethylallyltranstransferase (DMATT), EC 2.5.1.1
   Dimethylallyl diphosphate + Isopentenyl diphosphate → Geranyl diphosphate + Diphosphate  (cytosol)
   Genes: unknown genes and CCO25_RS03535

2. Geranyltranstransferase (GRTT), EC 2.5.1.10
   Geranyl diphosphate + Isopentenyl diphosphate → Farnesyl diphosphate + Diphosphate  (cytosol)
   Genes: unknown genes and CCO25_RS03535 and unknown gene) or CCO25_RS03535

3. Farnesyltranstransferase (Trans, Trans, Cis-Geranylgeranyl Diphosphate-Generating) (FT), EC 2.5.1.-
   Farnesyl diphosphate + Isopentenyl diphosphate → Diphosphate + trans,trans,cis-Geranylgeranyl diphosphate  (cytosol)
   Genes: CCO25_RS00880

4. Squalene epoxidase (nad[c]) (SQLE)
   H+ + NADH + O2 + squalene → (S)-2,3-epoxysqualene + H2O + NAD+  (cytosol)
   Genes: sodB

Genes: CCO25_RS03535, CCO25_RS00880, sodB